Arginine and proline metabolism in Enterobacter cloacae subsp. cloacae ATCC 13047
Subsystem of KBase model GCF_000025565.1, a genome-scale metabolic model of Enterobacter cloacae subsp. cloacae ATCC 13047. It holds 31 reactions and 34 genes.
The model file names no subsystems; reactions are grouped by the subsystem or pathway that their identifiers have in BiGG, VMH, KEGG or MetaCyc, so a group may be only a fragment of its pathway.

1. Spermidine acetyltransferase (N8) (rxn09265_c0), EC 2.3.1.57
   Acetyl-CoA + Spermidine => CoA + H+ + N8-Acetylspermidine  (cytosol)
   Genes: ECL_02186

2. gamma-glutamyl-gamma aminobutyric acid dehydrogenase (rxn05127_c0), EC 1.2.1.-
   H2O + NADP + gamma-glutamyl-gamma-butyraldehyde => NADPH + 2 H+ + gamma-Glutamyl-GABA  (cytosol)
   Genes: ECL_02229

3. L-Arginine iminohydrolase (rxn00395_c0), EC 3.5.3.6
   H2O + L-Arginine => NH3 + Citrulline  (cytosol)
   Genes: ECL_04465 and ECL_00671

4. Proline dehydrogenase (rxn09188_c0), EC 1.5.99.8
   FAD + L-Proline <=> FADH2 + 1-Pyrroline-5-carboxylate  (cytosol)
   Genes: ECL_02619

5. L-Proline:NADP+ 5-oxidoreductase (rxn00931_c0), EC 1.5.1.2
   NADP + L-Proline <=> NADPH + 2 H+ + 1-Pyrroline-5-carboxylate  (cytosol)
   Genes: ECL_01144

6. L-Proline:NAD+ 5-oxidoreductase (rxn00929_c0), EC 1.5.1.2
   NAD + L-Proline <=> NADH + 2 H+ + 1-Pyrroline-5-carboxylate  (cytosol)
   Genes: ECL_01144

7. N2-Acetyl-L-ornithine:2-oxoglutarate aminotransferase (rxn01637_c0), EC 2.6.1.11
   2-Oxoglutarate + N-Acetylornithine <=> L-Glutamate + 2-Acetamido-5-oxopentanoate  (cytosol)
   Genes: ECL_B025 and ECL_04736

8. N2-succinyl-L-ornithine:2-oxoglutarate 5-aminotransferase (rxn02944_c0), EC 2.6.1.13, 2.6.1.81
   2-Oxoglutarate + N2-Succinyl-L-ornithine <=> L-Glutamate + N-Succinyl-L-glutamate 5-semialdehyde  (cytosol)
   Genes: ECL_02449

9. ATP:L-glutamate 5-phosphotransferase (rxn00179_c0), EC 2.7.2.11
   ATP + L-Glutamate <=> ADP + L-Glutamyl 5-phosphate  (cytosol)
   Genes: ECL_01074

10. L-glutamate-5-semialdehyde:NADP+ 5-oxidoreductase (phosphorylating) (rxn02373_c0), EC 1.2.1.41
   NADPH + H+ + L-Glutamyl 5-phosphate => NADP + Phosphate + L-Glutamate5-semialdehyde  (cytosol)
   Genes: ECL_01075

11. L-glutamate 5-semialdehyde dehydratase (spontaneous) (rxn02374_c0)
   L-Glutamate5-semialdehyde => H2O + H+ + 1-Pyrroline-5-carboxylate  (cytosol)

12. L-Glutamate 5-semialdehyde:NAD+ oxidoreductase (rxn00183_c0), EC 1.2.1.88, 1.5.1.12
   H2O + NAD + L-Glutamate5-semialdehyde => NADH + L-Glutamate + 2 H+  (cytosol)
   Genes: ECL_02619

13. Acetyl-CoA:L-glutamate N-acetyltransferase (rxn00192_c0), EC 2.3.1.1
   Acetyl-CoA + L-Glutamate => CoA + H+ + N-Acetyl-L-glutamate  (cytosol)
   Genes: ECL_04141

14. ATP:N-acetyl-L-glutamate 5-phosphotransferase (rxn01917_c0), EC 2.7.2.8
   ATP + N-Acetyl-L-glutamate <=> ADP + n-acetylglutamyl-phosphate  (cytosol)
   Genes: ECL_05029

15. N-acetyl-L-glutamate-5-semialdehyde:NADP+ 5-oxidoreductase (phosphrylating) (rxn02465_c0), EC 1.2.1.38
   NADPH + H+ + n-acetylglutamyl-phosphate => NADP + Phosphate + 2-Acetamido-5-oxopentanoate  (cytosol)
   Genes: ECL_05030

16. putrescine:2-oxoglutarate aminotransferase (rxn00856_c0), EC 2.6.1.29, 2.6.1.82
   2-Oxoglutarate + Putrescine <=> L-Glutamate + 4-Aminobutanal  (cytosol)
   Genes: ECL_04458

17. N-succinyl-L-glutamate amidohydrolase (rxn00291_c0), EC 3.5.1.96
   H2O + N-Succinyl-L-glutamate <=> L-Glutamate + Succinate  (cytosol)
   Genes: ECL_02445

18. 4-Aminobutyraldehyde:NAD+ oxidoreductase (rxn01459_c0), EC 1.2.1.3
   H2O + NADP + 4-Aminobutanal => NADPH + 2 H+ + GABA  (cytosol)
   Genes: ECL_00728 and ECL_04253

19. 4-aminobutanal:NAD+ 1-oxidoreductase (rxn01851_c0), EC 1.2.1.-, 1.2.1.19, 1.2.1.3
   H2O + NAD + 4-Aminobutanal => NADH + 2 H+ + GABA  (cytosol)
   Genes: (ECL_00728 and ECL_04253) or ECL_01853

20. N-succinyl-L-glutamate 5-semialdehyde:NAD+ oxidoreductase (rxn03422_c0), EC 1.2.1.-, 1.2.1.71
   H2O + NAD + N-Succinyl-L-glutamate 5-semialdehyde => NADH + 2 H+ + N-Succinyl-L-glutamate  (cytosol)
   Genes: ECL_02447

21. 4-Guanidinobutanamide amidohydrolase (rxn02275_c0), EC 3.5.1.4
   H2O + 4-Guanidinobutanamide => NH3 + 4-Guanidinobutanoate  (cytosol)
   Genes: ECL_03069 and ECL_01052

22. L-arginine carboxy-lyase (agmatine-forming) (rxn00405_c0), EC 4.1.1.19
   L-Arginine + H+ => CO2 + Agmatine  (cytosol)
   Genes: ECL_04269

23. Agmatine amidinohydrolase (rxn00858_c0), EC 3.5.3.11
   H2O + Agmatine => Urea + Putrescine  (cytosol)
   Genes: ECL_04268

24. succinyl-CoA:L-arginine N2-succinyltransferase (rxn00601_c0), EC 2.3.1.109
   L-Arginine + Succinyl-CoA => CoA + H+ + N2-Succinyl-L-arginine  (cytosol)
   Genes: ECL_02448

25. N2-succinyl-L-arginine iminohydrolase (decarboxylating) (rxn02927_c0), EC 2.6.1.69, 3.5.3.23
   2 H2O + 2 H+ + N2-Succinyl-L-arginine => CO2 + 2 NH3 + N2-Succinyl-L-ornithine  (cytosol)
   Genes: ECL_02446

26. N2-Acetyl-L-ornithine amidohydrolase (rxn00469_c0), EC 3.5.1.14, 3.5.1.16
   H2O + N-Acetylornithine <=> Acetate + Ornithine  (cytosol)
   Genes: ECL_05031

27. L-ornithine carboxy-lyase (putrescine-forming) (rxn00470_c0), EC 4.1.1.17
   Ornithine + H+ => CO2 + Putrescine  (cytosol)
   Genes: ECL_03025 and ECL_04303

28. Carbamoyl-phosphate:L-ornithine carbamoyltransferase (rxn01019_c0), EC 2.1.3.3
   Ornithine + Carbamoylphosphate => Phosphate + H+ + Citrulline  (cytosol)
   Genes: ECL_00678 and ECL_00669

29. trans-4-Hydroxy-L-proline:(acceptor) oxidoreductase (rxn02359_c0), EC 1.5.-.-
   FAD + trans-4-Hydroxy-L-proline <=> FADH2 + 3-Hydroxy-L-1-pyrroline-5-carboxylate  (cytosol)
   Genes: ECL_02619

30. rxn05126 (rxn05126_c0), EC 1.2.1.-
   H2O + NAD + gamma-glutamyl-gamma-butyraldehyde => NADH + 2 H+ + gamma-Glutamyl-GABA  (cytosol)
   Genes: ECL_02229

31. Urea-1-carboxylate amidohydrolase (rxn00002_c0), EC 3.5.1.54
   H2O + 3 H+ + Allophanate => 2 CO2 + 2 NH3  (cytosol)
   Genes: ECL_02193 or (ECL_03015 and ECL_03016)